One subsystem of L_lactis_3A (DriesClose/Validation-PaRMMoSaHN), a genome-scale metabolic model of an organism or community that the file does not name: 4 reactions and 1 gene.

reaction | equation | compartment | EC | gene rule | PMID
rxn03391 | S-Adenosyl-L-methionine + 2-Hexaprenyl-6-methoxy-1,4-benzoquinone → H+ + S-Adenosyl-homocysteine + 2-Hexaprenyl-3-methyl-6-methoxy-1,4-benzoquinone | cytosol | 2.1.1.201 | EABAIN_09005 | -
rxn03397_c0 | S-Adenosyl-L-methionine + 2-Octaprenyl-6-methoxy-1,4-benzoquinone → H+ + S-Adenosyl-homocysteine + 2-Octaprenyl-3-methyl-6-methoxy-1,4-benzoquinone | cytosol | 2.1.1.201 | EABAIN_09005 | -
2-Octaprenyl-6-methoxy-benzoquinol methylase | S-Adenosyl-L-methionine + 2-Octaprenyl-6-methoxy-1,4-benzoquinol → H+ + S-Adenosyl-homocysteine + 2-Octaprenyl3-methyl-6-methoxy- 1,4-benzoquinol | cytosol | 2.1.1.201 | EABAIN_09005 | -
R08774 | S-Adenosyl-L-methionine + 2-Polyprenyl-6-methoxy-1,4-benzoquinone → H+ + S-Adenosyl-homocysteine + 2-Polyprenyl-3-methyl-6-methoxy-1,4-benzoquinone | cytosol | 2.1.1.201 | EABAIN_09005 | -

Subsystem: ubiquinol-10 biosynthesis (prokaryotic)